One subsystem of AGORA2 Streptococcus agalactiae GB00588, a genome-scale metabolic model of Streptococcus agalactiae GB00588, version 2.01: 10 reactions and 18 genes.

- 2-Hydroxybutyrate + NAD+ ⇌ 2-Oxobutanoate + H+ + NADH in the cytosol. 2-Hydroxybutyrate:NAD+ Oxidoreductase (EC 1.1.1.27), encoded by SAG0331_RS110760 or QOR44_RS04470 [WP_000127487.1] or WP_000197060.1 or SAG0331_RS117515.
- 2-Oxobutanoate + CoA → Formate + Propanoyl-CoA in the cytosol. 2-Oxobutanoate formate lyase (EC 2.3.1.54), encoded by SAG0331_RS117750 or SAG0331_RS114380.
- choloyl-CoA(4-) + Propanoyl-CoA ⇌ 3alpha,7alpha,12alpha-trihydroxy-24-oxo-5beta-cholestan-26-oyl-CoA(4-) + CoA in the cytosol. Propanoyl-CoA:acetyl-CoA C-acyltransferase, encoded by WP_000136507.1.
- phosphate + Propanoyl-CoA → CoA + Propanoyl phosphate in the cytosol. Phosphate acetyltransferase (EC 2.3.1.8), encoded by SAG0331_RS115170 or WP_032455382.1.
- ADP + Propanoyl phosphate ⇌ ATP + Propionate in the cytosol. Propionate kinase (EC 2.7.2.1), encoded by WP_000047534.1 or SAG0331_RS117325.
- (S)-methylmalonyl-CoA(5-) + Pyruvate ⇌ Oxaloacetate + Propanoyl-CoA in the cytosol. S 2 Methyl 3 oxopropanoyl CoA pyruvate carboxyltransferase, encoded by WP_001016473.1 or SAG0331_RS115385.
- Malonyl-CoA + Pyruvate ⇌ Acetyl-CoA + Oxaloacetate in the cytosol. Malonyl CoA pyruvate carboxytransferase, encoded by WP_001016473.1 or SAG0331_RS115385.
- Acetoacetate + ATP + CoA → Acetoacetyl-CoA + AMP + Diphosphate in the cytosol. Acetoacetyl Coenzyme A:Acetate Coa-Transferase (EC 6.2.1.16), encoded by (QOR44_RS02590 [WP_000894050.1] or SAG0331_RS119855) and unknown gene.
- ATP + H+ + Isobutyrate, 2-Methylpropanoate ⇌ 2-Methylpropanoyl phosphate + ADP in the cytosol. ATP:branched-chain-fatty-acid 1-phosphotransferase, encoded by QOR44_RS01920 [WP_000869695.1].
- CoA + 3-oxopropanoate + NADP+ ⇌ H+ + Malonyl-CoA + NADPH in the cytosol. 3-Oxopropanoate:NADP+ oxidoreductase (decarboxylating, CoA-acetylating), encoded by WP_000542446.1 or SAG0331_RS115350.

Subsystem: Propanoate metabolism